Transport, extracellular in Homo sapiens (part 17 of 17)
Subsystem of Results_IEM_Recon3DStar (opencobra/COBRA.papers), a genome-scale metabolic model of Homo sapiens. It holds 2227 reactions and 288 genes.

2217. Transport by Atb Binding Cassette Transporter ABCc2 into Extracellular Space (_C05769te)
   H2O [cytosol] + ATP [cytosol] + Coproporphyrin I [cytosol] -> H+ [cytosol] + ADP [cytosol] + Phosphate [cytosol] + Coproporphyrin I [d]
   Genes: ABCC2

2218. Transport by OATP1B Carriers into Extracellular Space (_C05769te3)
   Bicarbonate [cytosol] + Coproporphyrin I [d] -> Bicarbonate [d] + Coproporphyrin I [cytosol]
   Genes: SLCO1B1 or SLCO1B3

2219. Passive Diffusion into Extracellular Space (_C05769te2), EC 4.1.2.13
   Coproporphyrin I [cytosol] -> Coproporphyrin I [d]
   Evidence: PMID 11756679, 15507492, 2669958

2220. Transport by OATP1B Carriers into Extracellular Space (_C05770te4)
   Bicarbonate [cytosol] + Coproporphyrin Iii [d] -> Bicarbonate [d] + Coproporphyrin Iii [cytosol]
   Genes: SLCO1B1 or SLCO1B3 or SLCO2B1

2221. Transport by Atb Binding Cassette Transporter ABCc2 into Extracellular Space (_C05770te)
   H2O [cytosol] + ATP [cytosol] + Coproporphyrin Iii [cytosol] -> H+ [cytosol] + ADP [cytosol] + Phosphate [cytosol] + Coproporphyrin Iii [d]
   Genes: ABCC2 or ABCB6

2222. Passive Diffusion into Extracellular Space (_C05770te3)
   Coproporphyrin Iii [cytosol] -> Coproporphyrin Iii [d]

2223. Uptake via Octn2 Transporter into Extracellular Space (_HDD2CRNte2)
   Sodium [d] + Trans-Hexadec-2-enoyl carnitine [d] -> Sodium [cytosol] + Trans-Hexadec-2-enoyl carnitine [cytosol]
   Genes: SLC22A5 or SLC1A5

2224. Passive Diffusion into Extracellular Space (_HDD2CRNte), EC 4.2.1.47
   Trans-Hexadec-2-enoyl carnitine [cytosol] <-> Trans-Hexadec-2-enoyl carnitine [d]

2225. HMR_9583 (_HMR_9583)
   Metformin [cytosol] <-> Metformin [d]
   Genes: SLC22A2 or SLC22A1
   Evidence: PMID 10856719
   Note: vescicular transport of phospholipids into the cell

2226. HMR_9584 (_HMR_9584)
   H+ [d] + Metformin [d] -> H+ [cytosol] + Metformin [cytosol]
   Genes: SLC47A1 or SLC47A2
   Evidence: PMID 10856719
   Note: vescicular transport of phospholipids into the cell

Boundary reactions, d, closed by default: 5alpha-Cholest-7-en-3beta-ol.